Purine catabolism in Propionibacterium jensenii DSM 20535
Subsystem of AGORA 1.03 Propionibacterium jensenii DSM 20535, a genome-scale metabolic model of Propionibacterium jensenii DSM 20535. It holds 10 reactions and 8 genes.

1. 5aizc decarboxylase (5AIZCDC)
   5-amino-1-(5-phospho-D-ribosyl)imidazole-4-carboxylate + H+ → 5-amino-1-(5-phospho-D-ribosyl)imidazole + CO2  (cytosol)
   Genes: (g.207245.CDS.1695 and g.207245.CDS.1714) or g.207245.CDS.1714 or g.207245.CDS.1695

2. Adenosine Deaminase (ADA), EC 3.5.4.4
   Adenosine + H2O + H+ → Inosine + Ammonium  (cytosol)
   Genes: g.207245.CDS.1488 or g.207245.CDS.1523

3. Purine-Nucleoside Phosphorylase (Inosine) (PUNP5), EC 2.4.2.1, 2.4.2.15
   Inosine + phosphate ⇌ Hypoxanthine + alpha-D-Ribose 1-phosphate  (cytosol)
   Genes: g.207245.CDS.1733

4. Purine-Nucleoside Phosphorylase (Deoxyinosine) (PUNP6), EC 2.4.2.1, 2.4.2.4
   Deoxyinosine + phosphate ⇌ 2-Deoxy-D-ribose 1-phosphate + Hypoxanthine  (cytosol)
   Genes: g.207245.CDS.1733

5. Purine-Nucleoside Phosphorylase (Deoxyadenosine) (PUNP2), EC 2.4.2.1
   2-deoxyadenosine + phosphate ⇌ 2-Deoxy-D-ribose 1-phosphate + Adenine  (cytosol)
   Genes: g.207245.CDS.1733

6. Purine-Nucleoside Phosphorylase (Deoxyguanosine) (PUNP4), EC 2.4.2.1, 2.4.2.4
   Deoxyguanosine + phosphate ⇌ 2-Deoxy-D-ribose 1-phosphate + Guanine  (cytosol)
   Genes: g.207245.CDS.1733

7. Guanine Deaminase (GUAD), EC 3.5.4.3
   Guanine + H2O + H+ → Ammonium + Xanthine  (cytosol)
   Genes: g.207245.CDS.1488 or g.207245.CDS.1523

8. xanthine phosphoribosyltransferase (XPPT), EC 2.4.2.22, 2.4.2.8
   5-Phospho-alpha-D-ribose 1-diphosphate + Xanthine → Diphosphate + Xanthosine 5-phosphate  (cytosol)
   Genes: g.207245.CDS.364 or g.207245.CDS.1632

9. Purine-Nucleoside Phosphorylase (Guanosine) (PUNP3), EC 2.4.2.1, 2.4.2.15
   Guanosine + phosphate ⇌ Guanine + alpha-D-Ribose 1-phosphate  (cytosol)
   Genes: g.207245.CDS.1733

10. allantoinase (ALLTN), EC 3.5.2.5
   Allantoin + H2O → allantoate + H+  (cytosol)
   Genes: g.207245.CDS.2205